TCA cycle in an organism or community that the file does not name
Subsystem of SRR9220050.asm1 (Gibbons-Lab/2021_microbiome_course_data), a genome-scale metabolic model of an organism or community that the file does not name. It holds 4 reactions and 7 genes.
The model file names no subsystems; reactions are grouped by the subsystem or pathway that their identifiers have in BiGG, VMH, KEGG or MetaCyc, so a group may be only a fragment of its pathway.

1. FRD5, EC 1.3.99.1
   Fumarate + Menaquinol 6 => Menaquinone 6 + Succinate  (cytosol)
   Genes: k141_53_46
   MetaNetX MNXR99640

2. Pyruvate carboxylase, EC 6.4.1.1
   ATP + Bicarbonate + Pyruvate => ADP + H+ + Oxaloacetate + Phosphate  (cytosol)
   Genes: k141_146_19 or k141_146_20
   Rhea 20844, 20845; KEGG R00344; MetaNetX MNXR102391

3. Pyruvate dehydrogenase (dihydrolipoamide dehydrogenase) reversible, EC 1.8.1.4
   Dihydrolipoamide + Nicotinamide adenine dinucleotide => H+ + Lipoamide + Nicotinamide adenine dinucleotide - reduced  (cytosol)
   Genes: k141_201_3 or k141_234_36 or k141_283_21
   Rhea 33059, 33060; KEGG R01698; MetaNetX MNXR100066

4. Oxoglutarate dehydrogenase (lipoamide), EC 1.2.4.2
   2-Oxoglutarate + H+ + Lipoamide <=> CO2 + S Succinyldihydrolipoamide  (cytosol)
   Genes: k141_189_7
   MetaNetX MNXR95657

Genes: k141_189_7, k141_53_46, k141_146_19, k141_146_20, k141_201_3, k141_234_36, k141_283_21